AGORA2 Streptococcus sanguinis SK678: Miscellaneous
Organism: Streptococcus sanguinis SK678
7 reactions and 12 genes.

- L-arginine + Glyceraldehyde 3-phosphate <-> proton + L-N2-(2-Carboxyethyl)arginine + hydrogenphosphate in the cytosol. D-Glyceraldehyde 3-phosphate phosphatase, encoded by HMPREF9392_RS03315 or HMPREF9392_RS06490 or murA or DQM63_RS07245.
- Carbon dioxide + Water <-> proton + Bicarbonate in the cytosol. Carboxylic Acid Dissociation (EC 4.2.1.1), encoded by HMPREF9392_RS09190 or DQM63_RS01065.
- 2-Hydroxymethylnaphthalene + Nicotinamide adenine dinucleotide <-> 2-Naphthaldehyde + proton + Nicotinamide adenine dinucleotide - reduced in the cytosol. alcohol:NAD+ oxidoreductase, encoded by HMPREF9392_RS01420 or HMPREF9392_RS09805 or WP_002902508.1 or HMPREF9392_RS05860 or HMPREF9392_RS07705.
- 1-Hydroxymethylnaphthalene + Nicotinamide adenine dinucleotide <-> 1-Naphthaldehyde + proton + Nicotinamide adenine dinucleotide - reduced in the cytosol. alcohol:NAD+ oxidoreductase, encoded by HMPREF9392_RS01420 or HMPREF9392_RS09805 or HMPREF9392_RS05860 or WP_002902508.1 or HMPREF9392_RS07705.
- Primary alcohol + Nicotinamide adenine dinucleotide <-> Aldehyde + proton + Nicotinamide adenine dinucleotide - reduced in the cytosol. primary_alcohol:NAD+ oxidoreductase, encoded by HMPREF9392_RS05860 or WP_002902508.1 or HMPREF9392_RS09805 or HMPREF9392_RS01420 or HMPREF9392_RS07705.
- Hydrogen peroxide + methanol -> formaldehyde + 2 Water in the cytosol. Peroxidase (Multiple Substrates) (EC 1.11.1.21, 1.11.1.6, 1.11.1.7), encoded by efeB.
- Secondary alcohol + Nicotinamide adenine dinucleotide <-> proton + Ketone + Nicotinamide adenine dinucleotide - reduced in the cytosol. Secondary_alcohol:NAD+ oxidoreductase, encoded by HMPREF9392_RS07705 or HMPREF9392_RS09805 or HMPREF9392_RS01420 or WP_002902508.1 or HMPREF9392_RS05860.